SRR9220211.asm1 (Gibbons-Lab/2021_microbiome_course_data): One carbon pool by folate
Organism: an organism or community that the file does not name
3 reactions and 2 genes.
The model file names no subsystems; reactions are grouped by the subsystem or pathway that their identifiers have in BiGG, VMH, KEGG or MetaCyc, so a group may be only a fragment of its pathway.

reaction | equation | compartment | EC | gene rule | PMID
DHFR2i: Dihydrofolate reductase (NAD+) | 7,8-Dihydrofolate + H+ + NADH → NAD+ + 5,6,7,8-Tetrahydrofolate | cytosol | 1.5.1.3 | k141_207_64 | -
GCCb: Glycine cleavage complex | S Aminomethyldihydrolipoylprotein CH6NS2X + 5,6,7,8-Tetrahydrofolate → Dihydrolipolprotein H2S2X + 5,10-Methylenetetrahydrofolate + Ammonium | cytosol | 2.1.2.10 | - | -
FGFT_1 | N1-(5-Phospho-D-ribosyl)glycinamide + H2O + 5,10-Methenyltetrahydrofolate → N2-Formyl-N1-(5-phospho-D-ribosyl)glycinamide + 2 H+ + 5,6,7,8-Tetrahydrofolate | cytosol | - | k141_856_11 | -